# Benzoate degradation - Arthrobacter sp. PAMC 25486
KEGG pathway arm00362
Organism: Arthrobacter sp. PAMC 25486 (Prokaryotes > Bacteria > Actinomycetota > Arthrobacter)
Derived from the reference map by orthology, which does not show that the pathway is active here.
Class: Metabolism > Xenobiotics biodegradation and metabolism

Reactions
- 2-Hydroxycyclohexane-1-carbonyl-CoA => 2-Oxocyclohexane-1-carbonyl-CoA. 2-Hydroxycyclohexane-1-carbonyl-CoA + NAD+ <=> 2-Oxocyclohexane-1-carbonyl-CoA + NADH + H+ (R05582, EC 1.1.1.-). Catalysed by 2-hydroxycyclohexanecarboxyl-CoA dehydrogenase: ART_3491, ART_3573.
- Cyclohexane-1-carboxylate => trans-4-Hydroxycyclohexanecarboxylate. Cyclohexane-1-carboxylate + 2 Reduced ferredoxin + Oxygen + 2 H+ <=> trans-4-Hydroxycyclohexanecarboxylate + 2 Oxidized ferredoxin + H2O (R13327, EC 1.14.15.40). Catalysed by 3-phenylpropionate/trans-cinnamate dioxygenase ferredoxin reductase component: ART_1724, ART_0347.
- Catechol => 2-Hydroxymuconate semialdehyde. Catechol + Oxygen <=> 2-Hydroxymuconate semialdehyde (R00816, EC 1.13.11.2). Catalysed by catechol 2,3-dioxygenase: ART_1171.
- 3-Oxoadipyl-CoA => Succinyl-CoA + Acetyl-CoA. Succinyl-CoA + Acetyl-CoA <=> CoA + 3-Oxoadipyl-CoA (R00829, EC 2.3.1.16). Catalysed by acetyl-CoA acyltransferase: ART_0262.
- Parapyruvate => Pyruvate. Parapyruvate <=> 2 Pyruvate (R00008, EC 4.1.3.17). Catalysed by 4-hydroxy-4-methyl-2-oxoglutarate aldolase: ART_0593, ART_2661.
- 3-Hydroxypimeloyl-CoA => 3-Oxopimeloyl-CoA. 3-Hydroxypimeloyl-CoA + NAD+ <=> 3-Oxopimeloyl-CoA + NADH + H+ (R05305, EC 1.1.1.35). Catalysed by 3-hydroxyacyl-CoA dehydrogenase / enoyl-CoA hydratase / 3-hydroxybutyryl-CoA epimerase: ART_1760.
- 3-Oxopimeloyl-CoA => Glutaryl-CoA. 3-Oxopimeloyl-CoA + CoA <=> Glutaryl-CoA + Acetyl-CoA (R05586, EC 2.3.1.16). Catalysed by acetyl-CoA acyltransferase: ART_0262.
- Glutaryl-CoA => Crotonoyl-CoA. Glutaryl-CoA + Electron-transferring flavoprotein <=> Crotonoyl-CoA + Reduced electron-transferring flavoprotein + CO2 (R02488, EC 1.3.8.6). Catalysed by glutaryl-CoA dehydrogenase: ART_4206, ART_3221, ART_4262, ART_1227.
- Crotonoyl-CoA => (S)-3-Hydroxybutanoyl-CoA. (S)-3-Hydroxybutanoyl-CoA <=> Crotonoyl-CoA + H2O (R03026, EC 4.2.1.17). Catalysed by 3-hydroxyacyl-CoA dehydrogenase / enoyl-CoA hydratase / 3-hydroxybutyryl-CoA epimerase: ART_1760.
- (S)-3-Hydroxybutanoyl-CoA => Acetoacetyl-CoA. (S)-3-Hydroxybutanoyl-CoA + NADP+ <=> Acetoacetyl-CoA + NADPH + H+ (R01976, EC 1.1.1.157). Catalysed by 3-hydroxybutyryl-CoA dehydrogenase: ART_3797, ART_2323, ART_3572.
- Acetoacetyl-CoA => Acetyl-CoA. 2 Acetyl-CoA <=> CoA + Acetoacetyl-CoA (R00238, EC 2.3.1.16, 2.3.1.9). Catalysed by acetyl-CoA C-acetyltransferase: ART_0717, ART_3450, ART_0689, ART_2137, ART_1761; acetyl-CoA acyltransferase: ART_0262.
- 4-Carboxy-4-hydroxy-2-oxoadipate <=> Oxaloacetate + Pyruvate (R00350, EC 4.1.3.17). Catalysed by 4-hydroxy-4-methyl-2-oxoglutarate aldolase: ART_0593, ART_2661.
- 3-Sulfocatechol => 2-Hydroxymuconate. 3-Sulfocatechol + Oxygen + H2O <=> 2-Hydroxymuconate + Sulfite (R07795, EC 1.13.11.2). Catalysed by catechol 2,3-dioxygenase: ART_1171.
